# Cardiolipin Biosynthesis CL(16:0/16:1(9Z)/20:4(5Z,8Z,11Z,14Z)/14:0) (SMP0223729)

Organism: Homo sapiens
Category: Metabolite Pathway / Metabolic

## Description
Cardiolipin (CL) is an important component of the inner mitochondrial membrane where it constitutes about 20% of the total lipid composition. It is essential for the optimal function of numerous enzymes that are involved in mitochondrial energy metabolism (Wikipedia). Cardiolipin biosynthesis occurs mainly in the mitochondria, but there also exists an alternative synthesis route for CDP-diacylglycerol that takes place in the endoplasmic reticulum. This second route may supplement this pathway. All membrane-localized enzymes are coloured dark green in the image. First, dihydroxyacetone phosphate (or glycerone phosphate) from glycolysis is used by the cytosolic enzyme glycerol-3-phosphate dehydrogenase [NAD(+)] to synthesize sn-glycerol 3-phosphate. Second, the mitochondrial outer membrane enzyme glycerol-3-phosphate acyltransferase esterifies an acyl-group to the sn-1 position of sn-glycerol 3-phosphate to form 1-acyl-sn-glycerol 3-phosphate (lysophosphatidic acid or LPA). Third, the enzyme 1-acyl-sn-glycerol-3-phosphate acyltransferase converts LPA into phosphatidic acid (PA or 1,2-diacyl-sn-glycerol 3-phosphate) by esterifying an acyl-group to the sn-2 position of the glycerol backbone. PA is then transferred to the inner mitochondrial membrane to continue cardiolipin synthesis. Fourth, magnesium-dependent phosphatidate cytidylyltransferase catalyzes the conversion of PA into CDP-diacylglycerol. Fifth, CDP-diacylglycerol--glycerol-3-phosphate 3-phosphatidyltransferase synthesizes phosphatidylglycerophosphate (PGP). Sixth, phosphatidylglycerophosphatase and protein-tyrosine phosphatase dephosphorylates PGP to form phosphatidylglycerol (PG). Last, cardiolipin synthase catalyzes the synthesis of cardiolipin by transferring a phosphatidyl group from a second CDP-diacylglycerol to PG. It requires a divalent metal cation cofactor.

## Reactions among these elements
1. Dihydroxyacetone phosphate + NADH => Glycerol 3-phosphate + NAD; enzyme: Glycerol-3-phosphate dehydrogenase [NAD(+)], cytoplasmic (GPD1)

## Proteins
Glycerol-3-phosphate dehydrogenase [NAD(+)], cytoplasmic (GPD1, P21695); 1-Acyl-sn-glycerol-3-phosphate acyltransferase epsilon (AGPAT5, Q9NUQ2); Phosphatidate cytidylyltransferase 2 (CDS2, O95674); CDP-diacylglycerol--glycerol-3-phosphate 3-phosphatidyltransferase, mitochondrial (PGS1, Q32NB8); Phosphatidylglycerophosphatase and protein-tyrosine phosphatase 1 (PTPMT1, Q8WUK0); Cardiolipin synthase (CRLS1, Q9UJA2); Glycerol-3-phosphate acyltransferase

## Genes in the diagram
GPAM

## Metabolites
CDP-DG(14:0/14:0); CDP-DG(16:0/14:0); Coenzyme A; Cytidine monophosphate; Cytidine triphosphate; Dihydroxyacetone phosphate; Glycerol 3-phosphate; Hydrogen Ion; LysoPA(16:0/0:0); NAD; NADH; Oleoyl-CoA; PA(16:0/14:0); PG(16:0/16:0); PGP(16:0/14:0); Phosphate; Pyrophosphate; Tetradecanoyl-CoA ; Water

## References
PMID 16678169, PMID 21173190, PMID 22409430, PMID 18238778, PMID 24549054, PMID 7772607, PMID 14702039, PMID 17974005